Pathway: Aminoacyl-tRNA biosynthesis - Bacillus thuringiensis serovar kurstaki YBT-1520
KEGG pathway bthr00970
Organism: Bacillus thuringiensis serovar kurstaki YBT-1520 (Prokaryotes > Bacteria > Bacilli > Bacillus)
Derived from the reference map by orthology, which does not show that the pathway is active here.
Only part of this genome's gene assignments is listed here.
Class: Genetic Information Processing > Translation

Reactions
L-Asparagine => L-Asparaginyl-tRNA(Asn). ATP + L-Asparagine + tRNA(Asn) <=> AMP + Diphosphate + L-Asparaginyl-tRNA(Asn) (R03648, EC 6.1.1.22). Catalysed by asparaginyl-tRNA synthetase: asnC (YBT1520_24090).
L-Asparaginyl-tRNA(Asn) => L-Aspartyl-tRNA(Asn). L-Asparaginyl-tRNA(Asn) + L-Glutamate + Orthophosphate + ADP <=> L-Aspartyl-tRNA(Asn) + L-Glutamine + ATP + H2O (R04212, EC 6.3.5.6). Catalysed by aspartyl-tRNA(Asn)/glutamyl-tRNA(Gln) amidotransferase subunit A: gatA (YBT1520_02140); aspartyl-tRNA(Asn)/glutamyl-tRNA(Gln) amidotransferase subunit B: gatB (YBT1520_02145); aspartyl-tRNA(Asn)/glutamyl-tRNA(Gln) amidotransferase subunit C: gatC (YBT1520_02135).
L-Cysteine => L-Cysteinyl-tRNA(Cys). ATP + L-Cysteine + tRNA(Cys) <=> AMP + Diphosphate + L-Cysteinyl-tRNA(Cys) (R03650, EC 6.1.1.16). Catalysed by cysteinyl-tRNA synthetase: cysS (YBT1520_00420).
L-Glutamate => L-Glutamyl-tRNA(Gln). ATP + L-Glutamate + tRNA(Gln) <=> AMP + Diphosphate + L-Glutamyl-tRNA(Gln) (R03651, EC 6.1.1.24). Catalysed by nondiscriminating glutamyl-tRNA synthetase: gltX (YBT1520_00410).
Glutaminyl-tRNA => L-Glutamyl-tRNA(Gln). Glutaminyl-tRNA + L-Glutamate + Orthophosphate + ADP <=> L-Glutamyl-tRNA(Gln) + L-Glutamine + ATP + H2O (R03905, EC 6.3.5.7). Catalysed by aspartyl-tRNA(Asn)/glutamyl-tRNA(Gln) amidotransferase subunit A: gatA; aspartyl-tRNA(Asn)/glutamyl-tRNA(Gln) amidotransferase subunit B: gatB; aspartyl-tRNA(Asn)/glutamyl-tRNA(Gln) amidotransferase subunit C: gatC.
Glycine => Glycyl-tRNA(Gly). ATP + Glycine + tRNA(Gly) <=> AMP + Diphosphate + Glycyl-tRNA(Gly) (R03654, EC 6.1.1.14). Catalysed by glycyl-tRNA synthetase: YBT1520_25820.
L-Isoleucine => L-Isoleucyl-tRNA(Ile). ATP + L-Isoleucine + tRNA(Ile) <=> AMP + Diphosphate + L-Isoleucyl-tRNA(Ile) (R03656, EC 6.1.1.5). Catalysed by isoleucyl-tRNA synthetase: ileS (YBT1520_11940), ileS (YBT1520_20690).
L-Leucine => L-Leucyl-tRNA. ATP + L-Leucine + tRNA(Leu) <=> AMP + Diphosphate + L-Leucyl-tRNA (R03657, EC 6.1.1.4). Catalysed by leucyl-tRNA synthetase: leuS (YBT1520_25030).
L-Lysine => L-Lysyl-tRNA. ATP + L-Lysine + tRNA(Lys) <=> AMP + Diphosphate + L-Lysyl-tRNA (R03658, EC 6.1.1.6). Catalysed by lysyl-tRNA synthetase, class I: lysK (YBT1520_16820); lysyl-tRNA synthetase, class II: lysS (YBT1520_00360).
L-Methionine => L-Methionyl-tRNA. ATP + L-Methionine + tRNA(Met) <=> AMP + Diphosphate + L-Methionyl-tRNA (R03659, EC 6.1.1.10). Catalysed by methionyl-tRNA synthetase: YBT1520_00165.
L-Methionyl-tRNA + 10-Formyltetrahydrofolate <=> Tetrahydrofolate + N-Formylmethionyl-tRNA (R03940, EC 2.1.2.9). Catalysed by methionyl-tRNA formyltransferase: fmt (YBT1520_20545).
L-Phenylalanine => L-Phenylalanyl-tRNA(Phe). ATP + L-Phenylalanine + tRNA(Phe) <=> AMP + Diphosphate + L-Phenylalanyl-tRNA(Phe) (R03660, EC 6.1.1.20). Catalysed by phenylalanyl-tRNA synthetase alpha chain: pheS (YBT1520_24100); phenylalanyl-tRNA synthetase beta chain: pheT (YBT1520_24095).
L-Proline => L-Prolyl-tRNA(Pro). ATP + L-Proline + tRNA(Pro) <=> AMP + Diphosphate + L-Prolyl-tRNA(Pro) (R03661, EC 6.1.1.15). Catalysed by prolyl-tRNA synthetase: YBT1520_02585.
L-Tryptophan => L-Tryptophanyl-tRNA(Trp). ATP + L-Tryptophan + tRNA(Trp) <=> AMP + Diphosphate + L-Tryptophanyl-tRNA(Trp) (R03664, EC 6.1.1.2). Catalysed by tryptophanyl-tRNA synthetase: YBT1520_17740.
L-Valine => L-Valyl-tRNA(Val). ATP + L-Valine + tRNA(Val) <=> AMP + Diphosphate + L-Valyl-tRNA(Val) (R03665, EC 6.1.1.9). Catalysed by valyl-tRNA synthetase: valS (YBT1520_23640).
L-Aspartate => L-Aspartyl-tRNA(Asp). tRNA(Asp) + L-Aspartate + ATP <=> L-Aspartyl-tRNA(Asp) + Diphosphate + AMP (R05577, EC 6.1.1.12). Catalysed by aspartyl-tRNA synthetase: aspS (YBT1520_23365).
L-Glutamate => L-Glutamyl-tRNA(Glu). tRNA(Glu) + L-Glutamate + ATP <=> L-Glutamyl-tRNA(Glu) + Diphosphate + AMP (R05578, EC 6.1.1.24). Catalysed by nondiscriminating glutamyl-tRNA synthetase: gltX.

Other genes on the map
YBT1520_t29332: tRNA-Asn [K14220]
YBT1520_t29298: tRNA-Lys [K14229]
YBT1520_t29318: tRNA-Lys [K14229]
YBT1520_t29344: tRNA-Phe [K14231]
YBT1520_t29396: tRNA-Trp [K14235]
YBT1520_t29294: tRNA-Tyr [K14236]
YBT1520_t29348: tRNA-Tyr [K14236]
